A KEGG organism pathway
Organism: Listeria ivanovii subsp. londoniensis WSLC 30151 (Prokaryotes > Bacteria > Bacilli > Listeria)
Genes are placed on KEGG's reference pathway by orthology. The organism may not use every step.

[Reaction sequence 1]
(1) Acetyl-[acyl-carrier protein] + Malonyl-[acyl-carrier protein] => Acetoacetyl-[acp]. Acetyl-[acyl-carrier protein] + Malonyl-[acyl-carrier protein] <=> Acetoacetyl-[acp] + CO2 + Acyl-carrier protein (R04355, EC 2.3.1.179). Catalysed by 3-oxoacyl-[acyl-carrier-protein] synthase II: JL53_12175.
(2) Acetoacetyl-[acp] => (3R)-3-Hydroxybutanoyl-[acyl-carrier protein]. (3R)-3-Hydroxybutanoyl-[acyl-carrier protein] + NADP+ <=> Acetoacetyl-[acp] + NADPH + H+ (R04533, EC 1.1.1.100). Catalysed by 3-oxoacyl-[acyl-carrier protein] reductase: JL53_02480, fabG (JL53_07750), JL53_10085.
(3) (3R)-3-Hydroxybutanoyl-[acyl-carrier protein] => But-2-enoyl-[acyl-carrier protein]. (3R)-3-Hydroxybutanoyl-[acyl-carrier protein] <=> But-2-enoyl-[acyl-carrier protein] + H2O (R04428, EC 4.2.1.59). Catalysed by 3-hydroxyacyl-[acyl-carrier-protein] dehydratase: JL53_13520.
(4) But-2-enoyl-[acyl-carrier protein] => Butyryl-[acp]. Butyryl-[acp] + NAD+ <=> But-2-enoyl-[acyl-carrier protein] + NADH + H+ (R04429, EC 1.3.1.9). Catalysed by enoyl-[acyl-carrier protein] reductase I: JL53_05595; enoyl-[acyl-carrier protein] reductase II: JL53_04730. Alternatively: Butyryl-[acp] + NADP+ <=> But-2-enoyl-[acyl-carrier protein] + NADPH + H+ (R04430, EC 1.3.1.10, 1.3.1.104). Catalysed by enoyl-[acyl-carrier protein] reductase I: JL53_05595; enoyl-[acyl-carrier protein] reductase III: JL53_09420.
(5) Butyryl-[acp] + Malonyl-[acyl-carrier protein] => 3-Oxohexanoyl-[acp]. Butyryl-[acp] + Malonyl-[acyl-carrier protein] <=> 3-Oxohexanoyl-[acp] + CO2 + Acyl-carrier protein (R04952, EC 2.3.1.179). Catalysed by 3-oxoacyl-[acyl-carrier-protein] synthase II: JL53_12175.
(6) 3-Oxohexanoyl-[acp] => (3R)-3-Hydroxyhexanoyl-[acyl-carrier protein]. (3R)-3-Hydroxyhexanoyl-[acyl-carrier protein] + NADP+ <=> 3-Oxohexanoyl-[acp] + NADPH + H+ (R04953, EC 1.1.1.100). Catalysed by 3-oxoacyl-[acyl-carrier protein] reductase: JL53_02480, fabG, JL53_10085.
(7) (3R)-3-Hydroxyhexanoyl-[acyl-carrier protein] => trans-Hex-2-enoyl-[acp]. (3R)-3-Hydroxyhexanoyl-[acyl-carrier protein] <=> trans-Hex-2-enoyl-[acp] + H2O (R04954, EC 4.2.1.59). Catalysed by 3-hydroxyacyl-[acyl-carrier-protein] dehydratase: JL53_13520.
(8) trans-Hex-2-enoyl-[acp] => Hexanoyl-[acp]. Hexanoyl-[acp] + NAD+ <=> trans-Hex-2-enoyl-[acp] + NADH + H+ (R04955, EC 1.3.1.9). Catalysed by enoyl-[acyl-carrier protein] reductase I: JL53_05595; enoyl-[acyl-carrier protein] reductase II: JL53_04730. Alternatively: Hexanoyl-[acp] + NADP+ <=> trans-Hex-2-enoyl-[acp] + NADPH + H+ (R04956, EC 1.3.1.10, 1.3.1.104). Catalysed by enoyl-[acyl-carrier protein] reductase I: JL53_05595; enoyl-[acyl-carrier protein] reductase III: JL53_09420.
(9) Hexanoyl-[acp] + Malonyl-[acyl-carrier protein] => 3-Oxooctanoyl-[acp]. Hexanoyl-[acp] + Malonyl-[acyl-carrier protein] <=> 3-Oxooctanoyl-[acp] + CO2 + Acyl-carrier protein (R04957, EC 2.3.1.179). Catalysed by 3-oxoacyl-[acyl-carrier-protein] synthase II: JL53_12175.
(10) 3-Oxooctanoyl-[acp] => (3R)-3-Hydroxyoctanoyl-[acyl-carrier protein]. (3R)-3-Hydroxyoctanoyl-[acyl-carrier protein] + NADP+ <=> 3-Oxooctanoyl-[acp] + NADPH + H+ (R04536, EC 1.1.1.100). Catalysed by 3-oxoacyl-[acyl-carrier protein] reductase: JL53_02480, fabG, JL53_10085.
(11) (3R)-3-Hydroxyoctanoyl-[acyl-carrier protein] => trans-Oct-2-enoyl-[acp]. (3R)-3-Hydroxyoctanoyl-[acyl-carrier protein] <=> trans-Oct-2-enoyl-[acp] + H2O (R04537, EC 4.2.1.59). Catalysed by 3-hydroxyacyl-[acyl-carrier-protein] dehydratase: JL53_13520.
(12) trans-Oct-2-enoyl-[acp] => Octanoyl-[acp]. Octanoyl-[acp] + NAD+ <=> trans-Oct-2-enoyl-[acp] + NADH + H+ (R04958, EC 1.3.1.9). Catalysed by enoyl-[acyl-carrier protein] reductase I: JL53_05595; enoyl-[acyl-carrier protein] reductase II: JL53_04730. Alternatively: Octanoyl-[acp] + NADP+ <=> trans-Oct-2-enoyl-[acp] + NADPH + H+ (R04959, EC 1.3.1.10, 1.3.1.104). Catalysed by enoyl-[acyl-carrier protein] reductase I: JL53_05595; enoyl-[acyl-carrier protein] reductase III: JL53_09420.
(13) Octanoyl-[acp] + Malonyl-[acyl-carrier protein] => 3-Oxodecanoyl-[acp]. Octanoyl-[acp] + Malonyl-[acyl-carrier protein] <=> 3-Oxodecanoyl-[acp] + CO2 + Acyl-carrier protein (R04960, EC 2.3.1.179). Catalysed by 3-oxoacyl-[acyl-carrier-protein] synthase II: JL53_12175.
(14) 3-Oxodecanoyl-[acp] => (3R)-3-Hydroxydecanoyl-[acyl-carrier protein]. (3R)-3-Hydroxydecanoyl-[acyl-carrier protein] + NADP+ <=> 3-Oxodecanoyl-[acp] + NADPH (R04534, EC 1.1.1.100). Catalysed by 3-oxoacyl-[acyl-carrier protein] reductase: JL53_02480, fabG, JL53_10085.
(15) (3R)-3-Hydroxydecanoyl-[acyl-carrier protein] => trans-Dec-2-enoyl-[acp]. (3R)-3-Hydroxydecanoyl-[acyl-carrier protein] <=> trans-Dec-2-enoyl-[acp] + H2O (R04535, EC 4.2.1.59). Catalysed by 3-hydroxyacyl-[acyl-carrier-protein] dehydratase: JL53_13520.
(16) trans-Dec-2-enoyl-[acp] => Decanoyl-[acp]. Decanoyl-[acp] + NAD+ <=> trans-Dec-2-enoyl-[acp] + NADH + H+ (R04961, EC 1.3.1.9). Catalysed by enoyl-[acyl-carrier protein] reductase I: JL53_05595; enoyl-[acyl-carrier protein] reductase II: JL53_04730. Alternatively: Decanoyl-[acp] + NADP+ <=> trans-Dec-2-enoyl-[acp] + NADPH + H+ (R04962, EC 1.3.1.10, 1.3.1.104). Catalysed by enoyl-[acyl-carrier protein] reductase I: JL53_05595; enoyl-[acyl-carrier protein] reductase III: JL53_09420.
(17) Decanoyl-[acp] + Malonyl-[acyl-carrier protein] => 3-Oxododecanoyl-[acp]. Decanoyl-[acp] + Malonyl-[acyl-carrier protein] <=> 3-Oxododecanoyl-[acp] + CO2 + Acyl-carrier protein (R04963, EC 2.3.1.179). Catalysed by 3-oxoacyl-[acyl-carrier-protein] synthase II: JL53_12175.
(18) 3-Oxododecanoyl-[acp] => (3R)-3-Hydroxydodecanoyl-[acyl-carrier protein]. (3R)-3-Hydroxydodecanoyl-[acyl-carrier protein] + NADP+ <=> 3-Oxododecanoyl-[acp] + NADPH + H+ (R04964, EC 1.1.1.100). Catalysed by 3-oxoacyl-[acyl-carrier protein] reductase: JL53_02480, fabG, JL53_10085.
(19) (3R)-3-Hydroxydodecanoyl-[acyl-carrier protein] => trans-Dodec-2-enoyl-[acp]. (3R)-3-Hydroxydodecanoyl-[acyl-carrier protein] <=> trans-Dodec-2-enoyl-[acp] + H2O (R04965, EC 4.2.1.59). Catalysed by 3-hydroxyacyl-[acyl-carrier-protein] dehydratase: JL53_13520.
(20) trans-Dodec-2-enoyl-[acp] => Dodecanoyl-[acyl-carrier protein]. Dodecanoyl-[acyl-carrier protein] + NAD+ <=> trans-Dodec-2-enoyl-[acp] + NADH + H+ (R04724, EC 1.3.1.9). Catalysed by enoyl-[acyl-carrier protein] reductase I: JL53_05595; enoyl-[acyl-carrier protein] reductase II: JL53_04730. Alternatively: Dodecanoyl-[acyl-carrier protein] + NADP+ <=> trans-Dodec-2-enoyl-[acp] + NADPH + H+ (R04725, EC 1.3.1.10, 1.3.1.104). Catalysed by enoyl-[acyl-carrier protein] reductase I: JL53_05595; enoyl-[acyl-carrier protein] reductase III: JL53_09420.
(21) Dodecanoyl-[acyl-carrier protein] + Malonyl-[acyl-carrier protein] => 3-Oxotetradecanoyl-[acp]. Dodecanoyl-[acyl-carrier protein] + Malonyl-[acyl-carrier protein] <=> 3-Oxotetradecanoyl-[acp] + CO2 + Acyl-carrier protein (R04726, EC 2.3.1.179). Catalysed by 3-oxoacyl-[acyl-carrier-protein] synthase II: JL53_12175.
(22) 3-Oxotetradecanoyl-[acp] => (3R)-3-Hydroxytetradecanoyl-[acyl-carrier protein]. (3R)-3-Hydroxytetradecanoyl-[acyl-carrier protein] + NADP+ <=> 3-Oxotetradecanoyl-[acp] + NADPH + H+ (R04566, EC 1.1.1.100). Catalysed by 3-oxoacyl-[acyl-carrier protein] reductase: JL53_02480, fabG, JL53_10085.
(23) (3R)-3-Hydroxytetradecanoyl-[acyl-carrier protein] => trans-Tetradec-2-enoyl-[acp]. (3R)-3-Hydroxytetradecanoyl-[acyl-carrier protein] <=> trans-Tetradec-2-enoyl-[acp] + H2O (R04568, EC 4.2.1.59). Catalysed by 3-hydroxyacyl-[acyl-carrier-protein] dehydratase: JL53_13520.
(24) trans-Tetradec-2-enoyl-[acp] => Tetradecanoyl-[acp]. Tetradecanoyl-[acp] + NAD+ <=> trans-Tetradec-2-enoyl-[acp] + NADH + H+ (R04966, EC 1.3.1.9). Catalysed by enoyl-[acyl-carrier protein] reductase I: JL53_05595; enoyl-[acyl-carrier protein] reductase II: JL53_04730. Alternatively: Tetradecanoyl-[acp] + NADP+ <=> trans-Tetradec-2-enoyl-[acp] + NADPH + H+ (R04967, EC 1.3.1.10, 1.3.1.104). Catalysed by enoyl-[acyl-carrier protein] reductase I: JL53_05595; enoyl-[acyl-carrier protein] reductase III: JL53_09420.
(25) Tetradecanoyl-[acp] + Malonyl-[acyl-carrier protein] => 3-Oxohexadecanoyl-[acp]. Tetradecanoyl-[acp] + Malonyl-[acyl-carrier protein] <=> 3-Oxohexadecanoyl-[acp] + CO2 + Acyl-carrier protein (R04968, EC 2.3.1.179). Catalysed by 3-oxoacyl-[acyl-carrier-protein] synthase II: JL53_12175.
(26) 3-Oxohexadecanoyl-[acp] => (3R)-3-Hydroxypalmitoyl-[acyl-carrier protein]. (3R)-3-Hydroxypalmitoyl-[acyl-carrier protein] + NADP+ <=> 3-Oxohexadecanoyl-[acp] + NADPH + H+ (R04543, EC 1.1.1.100). Catalysed by 3-oxoacyl-[acyl-carrier protein] reductase: JL53_02480, fabG, JL53_10085.
(27) (3R)-3-Hydroxypalmitoyl-[acyl-carrier protein] => trans-Hexadec-2-enoyl-[acp]. (3R)-3-Hydroxypalmitoyl-[acyl-carrier protein] <=> trans-Hexadec-2-enoyl-[acp] + H2O (R04544, EC 4.2.1.59). Catalysed by 3-hydroxyacyl-[acyl-carrier-protein] dehydratase: JL53_13520.
(28) trans-Hexadec-2-enoyl-[acp] => Hexadecanoyl-[acp]. Hexadecanoyl-[acp] + NAD+ <=> trans-Hexadec-2-enoyl-[acp] + NADH + H+ (R04969, EC 1.3.1.9). Catalysed by enoyl-[acyl-carrier protein] reductase I: JL53_05595; enoyl-[acyl-carrier protein] reductase II: JL53_04730. Alternatively: Hexadecanoyl-[acp] + NADP+ <=> trans-Hexadec-2-enoyl-[acp] + NADPH + H+ (R04970, EC 1.3.1.10, 1.3.1.104). Catalysed by enoyl-[acyl-carrier protein] reductase I: JL53_05595; enoyl-[acyl-carrier protein] reductase III: JL53_09420.

[Reaction sequence 2 (genes listed for only part of it)]
(1) Acetyl-CoA => Malonyl-CoA. ATP + Acetyl-CoA + HCO3- <=> ADP + Orthophosphate + Malonyl-CoA (R00742, EC 6.4.1.2). Catalysed by acetyl-CoA carboxylase, biotin carboxylase subunit: JL53_07565; acetyl-CoA carboxylase carboxyl transferase subunit alpha: JL53_08700; acetyl-CoA carboxylase carboxyl transferase subunit beta: JL53_08705; acetyl-CoA carboxylase biotin carboxyl carrier protein: JL53_07560.
(2) Malonyl-CoA => Malonyl-[acyl-carrier protein]. Malonyl-CoA + Acyl-carrier protein <=> CoA + Malonyl-[acyl-carrier protein] (R01626, EC 2.3.1.39). Catalysed by [acyl-carrier-protein] S-malonyltransferase: JL53_10090.
(3) From the substrate of step 1: Acetyl-CoA => Acetyl-[acyl-carrier protein]. Reaction R01624. No gene is listed for this step.
(4) Acetyl-[acyl-carrier protein] + Malonyl-[acyl-carrier protein] => Acetoacetyl-[acp]. Reaction R04355 (JL53_12175), as in step 1 of reaction sequence 1.
Alternative to steps 3-4: Acetyl-CoA + Malonyl-[acyl-carrier protein] => Acetoacetyl-[acp]. Acetyl-CoA + Malonyl-[acyl-carrier protein] <=> Acetoacetyl-[acp] + CoA + CO2 (R10707, EC 2.3.1.180). Catalysed by 3-oxoacyl-[acyl-carrier-protein] synthase III: JL53_12180.

[Further reactions]
3-Oxohexanoyl-CoA <=> Butanoyl-CoA + Acetyl-CoA. Acetyl-CoA + Butanoyl-CoA <=> CoA + 3-Oxohexanoyl-CoA (R01177, EC 2.3.1.9). Catalysed by acetyl-CoA C-acetyltransferase: JL53_07905.
Acetoacetyl-CoA <=> Acetyl-CoA. 2 Acetyl-CoA <=> CoA + Acetoacetyl-CoA (R00238, EC 2.3.1.9). Catalysed by acetyl-CoA C-acetyltransferase: JL53_07905.
Hexadecanoyl-[acp] => 3-Oxostearoyl-[acp]. Hexadecanoyl-[acp] + Malonyl-[acyl-carrier protein] <=> 3-Oxostearoyl-[acp] + Acyl-carrier protein + CO2 (R07762, EC 2.3.1.179). Catalysed by 3-oxoacyl-[acyl-carrier-protein] synthase II: JL53_12175.
3-Oxostearoyl-[acp] => (3R)-3-Hydroxyoctadecanoyl-[acyl-carrier protein]. 3-Oxostearoyl-[acp] + NADPH + H+ <=> (3R)-3-Hydroxyoctadecanoyl-[acyl-carrier protein] + NADP+ (R07763, EC 1.1.1.100). Catalysed by 3-oxoacyl-[acyl-carrier protein] reductase: JL53_02480, fabG, JL53_10085.
(3R)-3-Hydroxyoctadecanoyl-[acyl-carrier protein] => (2E)-Octadecenoyl-[acp]. (3R)-3-Hydroxyoctadecanoyl-[acyl-carrier protein] <=> (2E)-Octadecenoyl-[acp] + H2O (R07764, EC 2.3.1.-, 4.2.1.-). Catalysed by 3-hydroxyacyl-[acyl-carrier-protein] dehydratase: JL53_13520.
(2E)-Octadecenoyl-[acp] => Octadecanoyl-[acyl-carrier protein]. (2E)-Octadecenoyl-[acp] + NADH + H+ <=> Octadecanoyl-[acyl-carrier protein] + NAD+ (R07765, EC 1.3.1.9). Catalysed by enoyl-[acyl-carrier protein] reductase I: JL53_05595; enoyl-[acyl-carrier protein] reductase II: JL53_04730.

Name of this pathway: Fatty acid metabolism - Listeria ivanovii subsp. londoniensis WSLC 30151
KEGG pathway lio01212
Class: Pathway map

[Modules complete in this genome]
Fatty acid biosynthesis, initiation (M00082)
Fatty acid biosynthesis, elongation (M00083)
